# Biosynthesis of secondary metabolites - Mycobacterium tuberculosis H37Rv (part 2 of 3)
KEGG pathway mtv01110
Organism: Mycobacterium tuberculosis H37Rv (Prokaryotes > Bacteria > Actinomycetota > Mycobacterium)
The steps and any description are KEGG's general ones. This genome's genes are matched to them by orthology.

## Trehalose biosynthesis, D-glucose-1P => trehalose (module M00565, partly present)
1) D-Glucose 1-phosphate <=> ADP-glucose. ATP + D-Glucose 1-phosphate <=> Diphosphate + ADP-glucose (R00948, EC 2.7.7.27). Catalysed by glucose-1-phosphate adenylyltransferase: RVBD_1213.
2) ADP-glucose <=> Amylose. Reaction R02421. No gene is listed for this step.
3) Amylose <=> Starch (R02110, EC 2.4.1.18). Catalysed by 1,4-alpha-glucan branching enzyme: RVBD_1326c; 1,4-alpha-glucan branching enzyme: RVBD_3031.
4) Starch <=> Maltodextrin. Starch + n H2O <=> (n+1) Maltodextrin (R11261, EC 3.2.1.68). Catalysed by isoamylase: RVBD_1564c.
5) Maltodextrin <=> 1-alpha-D-[(1->4)-alpha-D-Glucosyl](n-1)-alpha-D-glucopyranoside (R01824, EC 5.4.99.15). Catalysed by (1->4)-alpha-D-glucan 1-alpha-D-glucosylmutase: RVBD_1563c.
6) 1-alpha-D-[(1->4)-alpha-D-Glucosyl](n-1)-alpha-D-glucopyranoside <=> alpha,alpha-Trehalose. 1-alpha-D-[(1->4)-alpha-D-Glucosyl](n-1)-alpha-D-glucopyranoside + H2O <=> alpha,alpha-Trehalose + Maltodextrin (R11256, EC 3.2.1.141). Catalysed by maltooligosyltrehalose trehalohydrolase: RVBD_1562c.

## Phenylalanine biosynthesis, chorismate => phenylpyruvate => phenylalanine (module M00024, partly present)
1) Chorismate <=> Prephenate (R01715, EC 5.4.99.5). Catalysed by chorismate mutase: RVBD_0948c, RVBD_1885c.
2) Prephenate <=> Phenylpyruvate. Prephenate <=> Phenylpyruvate + H2O + CO2 (R01373, EC 4.2.1.51). Catalysed by prephenate dehydratase: RVBD_3838c.
3) Phenylpyruvate <=> L-Phenylalanine. L-Phenylalanine + 2-Oxoglutarate <=> Phenylpyruvate + L-Glutamate (R00694, EC 2.6.1.9). Catalysed by histidinol-phosphate aminotransferase: RVBD_1600, RVBD_2231c, RVBD_3772.

## Further reactions
- Obtusifoliol <=> 4alpha-Methyl-5alpha-ergosta-8,14,24(28)-trien-3beta-ol. Obtusifoliol + 3 [Reduced NADPH---hemoprotein reductase] + 3 Oxygen <=> 4alpha-Methyl-5alpha-ergosta-8,14,24(28)-trien-3beta-ol + Formate + 3 [Oxidized NADPH---hemoprotein reductase] + 4 H2O (R05731, EC 1.14.14.154). Catalysed by sterol 14alpha-demethylase: RVBD_0764c.
- Lanosterol <=> 4,4-Dimethyl-5alpha-cholesta-8,14,24-trien-3beta-ol. Lanosterol + 3 [Reduced NADPH---hemoprotein reductase] + 3 Oxygen <=> 4,4-Dimethyl-5alpha-cholesta-8,14,24-trien-3beta-ol + Formate + 3 [Oxidized NADPH---hemoprotein reductase] + 4 H2O (R05640, EC 1.14.14.154). Catalysed by sterol 14alpha-demethylase: RVBD_0764c.
- 3-Oxo-OPC8-CoA <=> OPC6-CoA. OPC6-CoA + Acetyl-CoA <=> CoA + 3-Oxo-OPC8-CoA (R07891, EC 2.3.1.16). Catalysed by acetyl-CoA acyltransferase: RVBD_3546, RVBD_3556c, RVBD_2790c.
- 3-Oxo-OPC6-CoA <=> OPC4-CoA. OPC4-CoA + Acetyl-CoA <=> CoA + 3-Oxo-OPC6-CoA (R07895, EC 2.3.1.16). Catalysed by acetyl-CoA acyltransferase: RVBD_3546, RVBD_3556c, RVBD_2790c.
- 3-Oxo-OPC4-CoA <=> (+)-7-Isojasmonic acid CoA. (+)-7-Isojasmonic acid CoA + Acetyl-CoA <=> CoA + 3-Oxo-OPC4-CoA (R07899, EC 2.3.1.16). Catalysed by acetyl-CoA acyltransferase: RVBD_3546, RVBD_3556c, RVBD_2790c.
- Geranylgeranyl diphosphate <=> Prephytoene diphosphate. 2 Geranylgeranyl diphosphate <=> Diphosphate + Prephytoene diphosphate (R02065, EC 2.5.1.32). Catalysed by 15-cis-phytoene synthase: RVBD_3397c.
- Prephytoene diphosphate <=> 15-cis-Phytoene. Prephytoene diphosphate <=> Diphosphate + 15-cis-Phytoene (R04218, EC 2.5.1.32). Catalysed by 15-cis-phytoene synthase: RVBD_3397c.
- Acetyl-CoA <=> Acetoacetyl-CoA. 2 Acetyl-CoA <=> CoA + Acetoacetyl-CoA (R00238, EC 2.3.1.16, 2.3.1.9). Catalysed by acetyl-CoA C-acetyltransferase: RVBD_0243, RVBD_0859, RVBD_0914c, RVBD_1074c, RVBD_1323, RVBD_1867, RVBD_3523, RVBD_3546, RVBD_3556c; acetyl-CoA acyltransferase: RVBD_3546, RVBD_3556c, RVBD_2790c.
- Glycolate + Oxygen <=> Glyoxylate + Hydrogen peroxide (R00475, EC 1.1.3.15). Catalysed by glycolate dehydrogenase FAD-linked subunit: RVBD_1257c, RVBD_2280.
- Glycine <=> L-Serine. 5,10-Methylenetetrahydrofolate + Glycine + H2O <=> Tetrahydrofolate + L-Serine (R00945, EC 2.1.2.1). Catalysed by glycine hydroxymethyltransferase: RVBD_0070c, RVBD_1093.
- Glycine <=> Ammonia. Glycine + Tetrahydrofolate + NAD+ <=> 5,10-Methylenetetrahydrofolate + Ammonia + CO2 + NADH + H+ (R01221, EC 1.4.1.27). Catalysed by glycine cleavage system P protein (glycine dehydrogenase): RVBD_1832; dihydrolipoyl dehydrogenase: RVBD_0462; glycine cleavage system T protein (aminomethyltransferase): RVBD_2211c; glycine cleavage system H protein: RVBD_1826.
- Chorismate <=> 4-Hydroxybenzoate. 4-Hydroxybenzoate + Pyruvate <=> Chorismate (R01302, EC 4.1.3.40). Catalysed by chorismate lyase: RVBD_2949c.
- 2-Methoxy-6-all-trans-polyprenyl-1,4-benzoquinol <=> 5-Methoxy-2-methyl-3-(all-trans-polyprenyl)benzene-1,4-diol. S-Adenosyl-L-methionine + 2-Methoxy-6-all-trans-polyprenyl-1,4-benzoquinol <=> S-Adenosyl-L-homocysteine + 5-Methoxy-2-methyl-3-(all-trans-polyprenyl)benzene-1,4-diol (R09737, EC 2.1.1.201). Catalysed by demethylmenaquinone methyltransferase / 2-methoxy-6-polyprenyl-1,4-benzoquinol methylase: RVBD_0558.
- 3,4-Dihydroxy-L-phenylalanine <=> 4,5-seco-Dopa. 3,4-Dihydroxy-L-phenylalanine + Oxygen <=> 4,5-seco-Dopa (R08836, EC 1.13.11.-). Catalysed by 4,5-DOPA dioxygenase extradiol: RVBD_0781.
- D-Fructose 6-phosphate <=> D-Mannose 6-phosphate. D-Mannose 6-phosphate <=> D-Fructose 6-phosphate (R00772, EC 5.3.1.8). Catalysed by mannose-6-phosphate isomerase: RVBD_3255c.
- D-Mannose 6-phosphate <=> D-Mannose 1-phosphate (R01818, EC 5.4.2.8). Catalysed by phosphomannomutase: RVBD_3257c, RVBD_3308.
- D-Mannose 1-phosphate <=> GDP-mannose. GTP + D-Mannose 1-phosphate <=> Diphosphate + GDP-mannose (R00885, EC 2.7.7.13). Catalysed by mannose-1-phosphate guanylyltransferase: RVBD_3264c.
- Anthraniloyl-CoA <=> 2-Methylquinolin-4-ol. Anthraniloyl-CoA + 2 Malonyl-CoA <=> 2-Methylquinolin-4-ol + 3 CO2 + 3 CoA (R12049, EC 2.3.1.-). Catalysed by acyl carrier protein: RVBD_1344, RVBD_2244.
- Indoleglycerol phosphate <=> Indole. Indoleglycerol phosphate <=> Indole + D-Glyceraldehyde 3-phosphate (R02340, EC 4.2.1.20). Catalysed by tryptophan synthase alpha chain: RVBD_1613; tryptophan synthase beta chain: RVBD_1612.
- L-Methionine <=> S-Adenosyl-L-methionine. Orthophosphate + Diphosphate + S-Adenosyl-L-methionine <=> ATP + L-Methionine + H2O (R00177, EC 2.5.1.6). Catalysed by S-adenosylmethionine synthetase: RVBD_1392.
- L-4-Hydroxyphenylglycine + L-Arginine + L-Serine <=> Nocardicin G. 5 ATP + 3 L-4-Hydroxyphenylglycine + L-Arginine + L-Serine + H2O <=> 5 AMP + 5 Diphosphate + Nocardicin G + L-4-Hydroxyphenylglycyl-L-arginine (R10880). Catalysed by MbtH protein: RVBD_2377c.
- Fe-coproporphyrin III <=> Heme. Fe-coproporphyrin III + 2 Hydrogen peroxide <=> Heme + 2 CO2 + 4 H2O (R11522, EC 1.3.98.5). Catalysed by hydrogen peroxide-dependent heme synthase: RVBD_2676c.
- L-Arogenate <=> L-Phenylalanine. L-Arogenate <=> L-Phenylalanine + H2O + CO2 (R00691, EC 4.2.1.51). Catalysed by prephenate dehydratase: RVBD_3838c.
- Lanosterol <=> 4,4-Dimethyl-5alpha-cholesta-8,14,24-trien-3beta-ol. Lanosterol + 6 Reduced ferredoxin + 6 H+ + 3 Oxygen <=> 4,4-Dimethyl-5alpha-cholesta-8,14,24-trien-3beta-ol + Formate + 6 Oxidized ferredoxin + 4 H2O (R12323, EC 1.14.15.36). Catalysed by sterol 14alpha-demethylase: RVBD_0764c.
- Acyl-carrier protein + Malonyl-CoA <=> Malonyl-[acyl-carrier protein]. Malonyl-CoA + Acyl-carrier protein <=> CoA + Malonyl-[acyl-carrier protein] (R01626, EC 2.3.1.39). Catalysed by [acyl-carrier-protein] S-malonyltransferase: RVBD_0649, RVBD_2243.
- Links Long-chain acyl-[acyl-carrier protein] + Malonyl-[acyl-carrier protein] and Acyl-carrier protein + Long-chain 3-oxoacyl-[acyl-carrier protein]. Long-chain acyl-[acyl-carrier protein] + Malonyl-[acyl-carrier protein] <=> Long-chain 3-oxoacyl-[acyl-carrier protein] + CO2 + Acyl-carrier protein (R13258, EC 2.3.1.293). Catalysed by meromycolic acid 3-oxoacyl-[acyl-carrier protein] synthase I: RVBD_2245.
- Links Very-long-chain acyl-[acyl-carrier protein] + Malonyl-[acyl-carrier protein] and Acyl-carrier protein + Very-long-chain 3-oxoacyl-[acyl-carrier protein]. Very-long-chain acyl-[acyl-carrier protein] + Malonyl-[acyl-carrier protein] <=> Very-long-chain 3-oxoacyl-[acyl-carrier protein] + CO2 + Acyl-carrier protein (R13262, EC 2.3.1.293). Catalysed by meromycolic acid 3-oxoacyl-[acyl-carrier protein] synthase I: RVBD_2245.
- Ultra-long-chain mono-unsaturated acyl-[acyl-carrier protein] + Malonyl-[acyl-carrier protein] <=> Ultra-long-chain mono-unsaturated 3-oxo-fatty acyl-[acyl-carrier protein]. Ultra-long-chain mono-unsaturated acyl-[acyl-carrier protein] + Malonyl-[acyl-carrier protein] <=> Ultra-long-chain mono-unsaturated 3-oxo-fatty acyl-[acyl-carrier protein] + CO2 + Acyl-carrier protein (R13266, EC 2.3.1.293). Catalysed by meromycolic acid 3-oxoacyl-[acyl-carrier protein] synthase I: RVBD_2245.
- Ultra-long-chain mono-unsaturated 3-oxo-fatty acyl-[acyl-carrier protein] <=> Ultra-long-chain mono-unsaturated (3R)-3-hydroxyacyl-[acyl-carrier protein]. Ultra-long-chain mono-unsaturated (3R)-3-hydroxyacyl-[acyl-carrier protein] + NADP+ <=> Ultra-long-chain mono-unsaturated 3-oxo-fatty acyl-[acyl-carrier protein] + NADPH + H+ (R13267, EC 1.1.1.-). Catalysed by meromycolic acid 3-oxoacyl-[acyl-carrier protein] reductase: RVBD_1483.
- Ultra-long-chain mono-unsaturated (3R)-3-hydroxyacyl-[acyl-carrier protein] <=> Ultra-long-chain mono-unsaturated trans-2-enoyl-[acyl-carrier protein]. Ultra-long-chain mono-unsaturated (3R)-3-hydroxyacyl-[acyl-carrier protein] <=> Ultra-long-chain mono-unsaturated trans-2-enoyl-[acyl-carrier protein] + H2O (R13268, EC 4.2.1.-). Catalysed by meromycolic acid (3R)-3-hydroxyacyl-[acyl-carrier protein] dehydratase HadA: RVBD_0635; meromycolic acid (3R)-3-hydroxyacyl-[acyl-carrier protein] dehydratase HadB: RVBD_0636.
- Ultra-long-chain mono-unsaturated trans-2-enoyl-[acyl-carrier protein] <=> Ultra-long-chain mono-unsaturated acyl-[acyl-carrier protein]. Ultra-long-chain mono-unsaturated acyl-[acyl-carrier protein] + NAD+ <=> Ultra-long-chain mono-unsaturated trans-2-enoyl-[acyl-carrier protein] + NADH + H+ (R13269, EC 1.3.1.118). Catalysed by meromycolic acid enoyl-[acyl-carrier protein] reductase: RVBD_1484.
- Ultra-long-chain di-unsaturated acyl-[acyl-carrier protein] + Malonyl-[acyl-carrier protein] <=> Ultra-long-chain di-unsaturated 3-oxo-fatty acyl-[acyl-carrier protein]. Ultra-long-chain di-unsaturated acyl-[acyl-carrier protein] + Malonyl-[acyl-carrier protein] <=> Ultra-long-chain di-unsaturated 3-oxo-fatty acyl-[acyl-carrier protein] + CO2 + Acyl-carrier protein (R13270, EC 2.3.1.294). Catalysed by meromycolic acid 3-oxoacyl-[acyl-carrier protein] synthase II: RVBD_2246.
- Ultra-long-chain di-unsaturated 3-oxo-fatty acyl-[acyl-carrier protein] <=> Ultra-long-chain di-unsaturated (3R)-3-hydroxyacyl-[acyl-carrier protein]. Ultra-long-chain di-unsaturated (3R)-3-hydroxyacyl-[acyl-carrier protein] + NADP+ <=> Ultra-long-chain di-unsaturated 3-oxo-fatty acyl-[acyl-carrier protein] + NADPH + H+ (R13271, EC 1.1.1.-). Catalysed by meromycolic acid 3-oxoacyl-[acyl-carrier protein] reductase: RVBD_1483.
- Ultra-long-chain di-unsaturated (3R)-3-hydroxyacyl-[acyl-carrier protein] <=> Ultra-long-chain di-unsaturated trans-2-enoyl-[acyl-carrier protein]. Ultra-long-chain di-unsaturated (3R)-3-hydroxyacyl-[acyl-carrier protein] <=> Ultra-long-chain di-unsaturated trans-2-enoyl-[acyl-carrier protein] + H2O (R13272, EC 4.2.1.-). Catalysed by meromycolic acid (3R)-3-hydroxyacyl-[acyl-carrier protein] dehydratase HadB: RVBD_0636; meromycolic acid (3R)-3-hydroxyacyl-[acyl-carrier protein] dehydratase HadC: RVBD_0637; meromycolic acid (3R)-3-hydroxyacyl-[acyl-carrier protein] dehydratase HadD: RVBD_0504c.
- Ultra-long-chain di-unsaturated trans-2-enoyl-[acyl-carrier protein] <=> Ultra-long-chain di-unsaturated acyl-[acyl-carrier protein]. Ultra-long-chain di-unsaturated acyl-[acyl-carrier protein] + NAD+ <=> Ultra-long-chain di-unsaturated trans-2-enoyl-[acyl-carrier protein] + NADH + H+ (R13273, EC 1.3.1.118). Catalysed by meromycolic acid enoyl-[acyl-carrier protein] reductase: RVBD_1484.
- Acetyl-CoA <=> Malonyl-CoA. ATP + Acetyl-CoA + HCO3- <=> ADP + Orthophosphate + Malonyl-CoA (R00742, EC 6.4.1.2). Catalysed by acetyl-CoA carboxylase biotin carboxyl carrier protein: RVBD_3221c; acetyl-CoA/propionyl-CoA/long-chain acyl-CoA carboxylase, biotin carboxylase, biotin carboxyl carrier protein: RVBD_3285; acetyl-CoA/propionyl-CoA carboxylase carboxyl transferase subunit: RVBD_2247.
- Acetaldehyde <=> Acetate. Acetaldehyde + NAD+ + H2O <=> Acetate + NADH + H+ (R00710, EC 1.2.1.3). Catalysed by aldehyde dehydrogenase (NAD+): RVBD_0147, RVBD_0223c, RVBD_0768.
- Acetate <=> Acetyl-CoA. ATP + Acetate + CoA <=> AMP + Diphosphate + Acetyl-CoA (R00235, EC 6.2.1.1). Catalysed by acetyl-CoA synthetase: RVBD_3667.
- Propanoyl-CoA + Acetyl-CoA <=> 2-Methylacetoacetyl-CoA. Propanoyl-CoA + Acetyl-CoA <=> CoA + 2-Methylacetoacetyl-CoA (R00927, EC 2.3.1.16). Catalysed by acetyl-CoA acyltransferase: RVBD_3546, RVBD_3556c, RVBD_2790c.
- cis-beta-D-Glucosyl-2-hydroxycinnamate <=> cis-2-Hydroxycinnamate. cis-beta-D-Glucosyl-2-hydroxycinnamate + H2O <=> cis-2-Hydroxycinnamate + D-Glucose (R04998, EC 3.2.1.21). Catalysed by beta-glucosidase: RVBD_0186.
- Acetaldehyde <=> Acetate. Acetaldehyde + NADP+ + H2O <=> Acetate + NADPH + H+ (R00711, EC 1.2.1.-). Catalysed by aldehyde dehydrogenase: RVBD_0458.
- Malonyl-CoA <=> Dodecanoyl-[acyl-carrier protein]. Malonyl-CoA + Acetyl-CoA <=> Dodecanoyl-[acyl-carrier protein] (R11671). Catalysed by 3-oxoacyl-[acyl-carrier protein] reductase: RVBD_0242c, RVBD_1350; [acyl-carrier-protein] S-malonyltransferase: RVBD_0649, RVBD_2243.
- Pyruvate <=> Phosphoenolpyruvate. ATP + Pyruvate <=> ADP + Phosphoenolpyruvate (R00200, EC 2.7.1.40). Catalysed by pyruvate kinase: RVBD_1617.
- Pyruvate <=> Acetyl-CoA. Pyruvate + CoA + NAD+ <=> Acetyl-CoA + CO2 + NADH + H+ (R00209, EC 1.2.1.104). Catalysed by pyruvate dehydrogenase E1 component: RVBD_2241; dihydrolipoyl dehydrogenase: RVBD_0462; pyruvate dehydrogenase E2 component (dihydrolipoyllysine-residue acetyltransferase): RVBD_2215.
- Pyruvate <=> Acetyl-CoA. 2 Reduced ferredoxin + Acetyl-CoA + CO2 + 2 H+ <=> 2 Oxidized ferredoxin + Pyruvate + CoA (R01196, EC 1.2.7.11). Catalysed by 2-oxoglutarate/2-oxoacid ferredoxin oxidoreductase subunit alpha: RVBD_2455c; 2-oxoglutarate/2-oxoacid ferredoxin oxidoreductase subunit beta: RVBD_2454c.
- Oxaloacetate <=> Phosphoenolpyruvate. GTP + Oxaloacetate <=> GDP + Phosphoenolpyruvate + CO2 (R00431, EC 4.1.1.32). Catalysed by phosphoenolpyruvate carboxykinase (GTP): RVBD_0211.
- Oxaloacetate <=> Phosphoenolpyruvate. ITP + Oxaloacetate <=> IDP + Phosphoenolpyruvate + CO2 (R00726, EC 4.1.1.32). Catalysed by phosphoenolpyruvate carboxykinase (GTP): RVBD_0211.
- Sinapyl alcohol <=> Syringyl lignin (R03919, EC 1.11.1.21). Catalysed by catalase-peroxidase: RVBD_1908c.
- Dopamine <=> 3,4-Dihydroxyphenylacetaldehyde. Dopamine + H2O + Oxygen <=> 3,4-Dihydroxyphenylacetaldehyde + Ammonia + Hydrogen peroxide (R04300, EC 1.4.3.4). Catalysed by monoamine oxidase: RVBD_3170.
- L-Tyrosine <=> 3-(4-Hydroxyphenyl)pyruvate. L-Tyrosine + 2-Oxoglutarate <=> 3-(4-Hydroxyphenyl)pyruvate + L-Glutamate (R00734, EC 2.6.1.9). Catalysed by histidinol-phosphate aminotransferase: RVBD_1600, RVBD_2231c, RVBD_3772.
- Coniferyl alcohol <=> Guaiacyl lignin (R02596, EC 1.11.1.21). Catalysed by catalase-peroxidase: RVBD_1908c.
- 4-Coumaryl alcohol <=> p-Hydroxyphenyl lignin (R04007, EC 1.11.1.21). Catalysed by catalase-peroxidase: RVBD_1908c.
- Isopentenyl diphosphate + Geranyl diphosphate <=> 2-cis,6-trans-Farnesyl diphosphate. Geranyl diphosphate + Isopentenyl diphosphate <=> 2-cis,6-trans-Farnesyl diphosphate + Diphosphate (R08528, EC 2.5.1.68). Catalysed by short-chain Z-isoprenyl diphosphate synthase: RVBD_1086.
- 2-cis,6-trans-Farnesyl diphosphate <=> trans,octacis-Decaprenyl diphosphate. 2-cis,6-trans-Farnesyl diphosphate + 7 Isopentenyl diphosphate <=> trans,octacis-Decaprenyl diphosphate + 7 Diphosphate (R09244, EC 2.5.1.86). Catalysed by trans,polycis-decaprenyl diphosphate synthase: RVBD_2361c.
- Dimethylallyl diphosphate <=> tRNA containing 6-isopentenyladenosine. Dimethylallyl diphosphate + tRNA adenine <=> Diphosphate + tRNA containing 6-isopentenyladenosine (R01122, EC 2.5.1.75). Catalysed by tRNA dimethylallyltransferase: RVBD_2727c.
- Dimethylallyl diphosphate <=> 1-Hydroxy-2-methyl-2-butenyl 4-diphosphate. Dimethylallyl diphosphate + 2 Oxidized ferredoxin + H2O <=> 1-Hydroxy-2-methyl-2-butenyl 4-diphosphate + 2 Reduced ferredoxin + 2 H+ (R08210, EC 1.17.7.4). Catalysed by 4-hydroxy-3-methylbut-2-en-1-yl diphosphate reductase: RVBD_1110, RVBD_3382c.
- 2,3-Dihydroxybenzoate <=> Enterochelin. 6 ATP + 3 2,3-Dihydroxybenzoate + 3 L-Serine <=> Enterochelin + 6 AMP + 6 Diphosphate (R07644, EC 6.3.2.14). Catalysed by enterobactin synthetase component D / holo-[acyl-carrier protein] synthase: RVBD_2794c.
- Isochorismate <=> Salicylate. Isochorismate <=> Salicylate + Pyruvate (R06602, EC 4.2.99.21). Catalysed by salicylate synthetase: RVBD_2386c.
- L-Valine <=> 3-Methyl-2-oxobutanoic acid. L-Valine + Pyruvate <=> 3-Methyl-2-oxobutanoic acid + L-Alanine (R01215, EC 2.6.1.66). Catalysed by alanine-synthesizing transaminase: RVBD_0337c.
- 2-Oxoglutarate <=> Succinyl-CoA. 2 Reduced ferredoxin + Succinyl-CoA + CO2 + 2 H+ <=> 2 Oxidized ferredoxin + 2-Oxoglutarate + CoA (R01197, EC 1.2.7.11, 1.2.7.3). Catalysed by 2-oxoglutarate/2-oxoacid ferredoxin oxidoreductase subunit alpha: RVBD_2455c; 2-oxoglutarate/2-oxoacid ferredoxin oxidoreductase subunit beta: RVBD_2454c.
- 2-Oxoglutarate <=> Succinyl-CoA. 2-Oxoglutarate + CoA + NAD+ <=> Succinyl-CoA + CO2 + NADH + H+ (R08549, EC 1.2.1.105). Catalysed by dihydrolipoyl dehydrogenase: RVBD_0462; multifunctional 2-oxoglutarate metabolism enzyme: RVBD_1248c.
- L-Glutamate <=> 2-Oxoglutarate. 2 L-Glutamate + NADP+ <=> L-Glutamine + 2-Oxoglutarate + NADPH + H+ (R00114, EC 1.4.1.13). Catalysed by glutamate synthase (NADPH) large chain: RVBD_3859c; glutamate synthase (NADPH) small chain: RVBD_3858c.
- L-Glutamate <=> L-Glutamyl 5-phosphate. ATP + L-Glutamate <=> ADP + L-Glutamyl 5-phosphate (R00239, EC 2.7.2.11). Catalysed by glutamate 5-kinase: RVBD_2439c.
- L-Glutamate <=> N-Acetyl-L-glutamate. Acetyl-CoA + L-Glutamate <=> CoA + N-Acetyl-L-glutamate (R00259, EC 2.3.1.1). Catalysed by amino-acid N-acetyltransferase: RVBD_2747; glutamate N-acetyltransferase / amino-acid N-acetyltransferase: RVBD_1653; N-acetylglutamate synthase: RVBD_0428c.
- N-Acetyl-L-glutamate <=> N-Acetyl-L-glutamate 5-phosphate. ATP + N-Acetyl-L-glutamate <=> ADP + N-Acetyl-L-glutamate 5-phosphate (R02649, EC 2.7.2.8). Catalysed by acetylglutamate kinase: RVBD_1654.
- Uroporphyrinogen I <=> Coproporphyrinogen I. Uroporphyrinogen I <=> Coproporphyrinogen I + 4 CO2 (R04972, EC 4.1.1.37). Catalysed by uroporphyrinogen decarboxylase: RVBD_2678c.
- Coproporphyrinogen III <=> Coproporphyrin III. Coproporphyrinogen III + 3 Oxygen <=> Coproporphyrin III + 3 Hydrogen peroxide (R04178, EC 1.3.3.15). Catalysed by protoporphyrinogen/coproporphyrinogen III oxidase: RVBD_2677c.
- Protoporphyrin <=> Magnesium protoporphyrin. ATP + Protoporphyrin + Magnesium cation + H2O <=> ADP + Orthophosphate + Magnesium protoporphyrin + 2 H+ (R03877, EC 6.6.1.1). Catalysed by magnesium chelatase subunit D: RVBD_2850c; magnesium chelatase subunit I: RVBD_0958.
- Heme <=> Heme O. Heme + H2O + trans,trans-Farnesyl diphosphate <=> Heme O + Diphosphate (R07411, EC 2.5.1.141). Catalysed by heme o synthase: RVBD_1451.
- 3-Phospho-D-glycerate <=> 3-Phospho-D-glyceroyl phosphate. ATP + 3-Phospho-D-glycerate <=> ADP + 3-Phospho-D-glyceroyl phosphate (R01512, EC 2.7.2.3). Catalysed by phosphoglycerate kinase: RVBD_1437.
- 3-Phospho-D-glycerate <=> 3-Phosphonooxypyruvate. 3-Phospho-D-glycerate + NAD+ <=> 3-Phosphonooxypyruvate + NADH + H+ (R01513, EC 1.1.1.95). Catalysed by D-3-phosphoglycerate dehydrogenase / 2-oxoglutarate reductase: RVBD_0728c, RVBD_2996c.
- L-Serine <=> Pyruvate. L-Serine <=> Pyruvate + Ammonia (R00220, EC 4.3.1.17, 4.3.1.19). Catalysed by L-serine dehydratase: RVBD_0069c; threonine dehydratase: RVBD_1559.
- L-Serine <=> O-Phospho-L-serine. O-Phospho-L-serine + H2O <=> L-Serine + Orthophosphate (R00582, EC 3.1.3.3). Catalysed by phosphoserine phosphatase: RVBD_3042c.
- O-Phospho-L-serine <=> 3-Phosphonooxypyruvate. O-Phospho-L-serine + 2-Oxoglutarate <=> 3-Phosphonooxypyruvate + L-Glutamate (R04173, EC 2.6.1.52). Catalysed by phosphoserine aminotransferase: RVBD_0884c.
- L-Serine <=> L-Cysteine. L-Serine + Hydrogen sulfide <=> L-Cysteine + H2O (R00891, EC 4.2.1.22). Catalysed by cystathionine beta-synthase: RVBD_1077.
- L-Serine <=> L-Cystathionine. L-Serine + L-Homocysteine <=> L-Cystathionine + H2O (R01290, EC 4.2.1.22). Catalysed by cystathionine beta-synthase: RVBD_1077.
- L-Cystathionine <=> L-Homocysteine. L-Cystathionine + H2O <=> L-Homocysteine + Ammonia + Pyruvate (R01286, EC 4.4.1.13). Catalysed by cysteine-S-conjugate beta-lyase: RVBD_0075, RVBD_2294.
- L-Homocysteine <=> L-Methionine. 5-Methyltetrahydrofolate + L-Homocysteine <=> Tetrahydrofolate + L-Methionine (R00946, EC 2.1.1.13). Catalysed by 5-methyltetrahydrofolate--homocysteine methyltransferase: RVBD_2124c.
- 2-(2'-Methylthio)ethylmalic acid <=> 3-(2'-Methylthio)ethylmalic acid (R08620, EC 4.2.1.170). Catalysed by 3-isopropylmalate/(R)-2-methylmalate dehydratase large subunit: RVBD_2988c.
- 2-Oxo-5-methylthiopentanoic acid <=> Homomethionine. 2-Oxo-5-methylthiopentanoic acid + L-Amino acid <=> Homomethionine + 2-Oxo acid (R08622, EC 2.6.1.-). Catalysed by branched-chain amino acid aminotransferase: RVBD_2210c.
- L-Homocysteine <=> L-Methionine. 5-Methyltetrahydropteroyltri-L-glutamate + L-Homocysteine <=> Tetrahydropteroyltri-L-glutamate + L-Methionine (R04405, EC 2.1.1.14). Catalysed by 5-methyltetrahydropteroyltriglutamate--homocysteine methyltransferase: RVBD_1133c.
- L-Homocysteine <=> L-Methionine. S-Methyl-L-methionine + L-Homocysteine <=> 2 L-Methionine (R11063, EC 2.1.1.10). Catalysed by homocysteine S-methyltransferase: RVBD_2458.
- D-Glycerate <=> 2-Phospho-D-glycerate. D-Glycerate + ATP <=> 2-Phospho-D-glycerate + ADP (R08572, EC 2.7.1.165). Catalysed by glycerate 2-kinase: RVBD_2205c.
- 2-Phospho-D-glycerate <=> Phosphoenolpyruvate. 2-Phospho-D-glycerate <=> Phosphoenolpyruvate + H2O (R00658, EC 4.2.1.11). Catalysed by enolase 1/2/3: RVBD_1023.
- 2-Phospho-D-glycerate <=> 3-Phospho-D-glycerate (R01518, EC 5.4.2.11). Catalysed by 2,3-bisphosphoglycerate-dependent phosphoglycerate mutase: RVBD_0489.
- Ammonia <=> L-Glutamine. L-Glutamine + H2O <=> L-Glutamate + Ammonia (R00256, EC 3.5.1.2, 6.3.5.5). Catalysed by carbamoyl-phosphate synthase large subunit: RVBD_1384; carbamoyl-phosphate synthase small subunit: RVBD_1383; phosphoribosylformylglycinamidine synthase subunit PurQ / glutaminase: RVBD_0788.
- L-Proline <=> (S)-1-Pyrroline-5-carboxylate. L-Proline + NAD+ <=> (S)-1-Pyrroline-5-carboxylate + NADH + H+ (R01248, EC 1.5.1.2). Catalysed by pyrroline-5-carboxylate reductase: RVBD_0500.
- L-Proline <=> (S)-1-Pyrroline-5-carboxylate. L-Proline + NADP+ <=> (S)-1-Pyrroline-5-carboxylate + NADPH + H+ (R01251, EC 1.5.1.2). Catalysed by pyrroline-5-carboxylate reductase: RVBD_0500.
- L-Proline <=> (S)-1-Pyrroline-5-carboxylate. L-Proline + Quinone <=> (S)-1-Pyrroline-5-carboxylate + Hydroquinone (R01253, EC 1.5.5.2). Catalysed by proline dehydrogenase: RVBD_1188.
- ATP + Glycerol <=> ADP + sn-Glycerol 3-phosphate (R00847, EC 2.7.1.30). Catalysed by glycerol kinase: RVBD_3696c.
- Links sn-Glycerol 3-phosphate and Glycerol. sn-Glycerol 3-phosphate + H2O <=> Glycerol + Orthophosphate (R00841, EC 3.1.3.21). Catalysed by glycerol-1-phosphatase: RVBD_1692.
- Links 1-Acylglycerol and Glycerol. 1-Acylglycerol + H2O <=> Glycerol + Fatty acid (R01351, EC 3.1.1.23). Catalysed by acylglycerol lipase: RVBD_0183.
- Links D-Glyceraldehyde and D-Glycerate. D-Glyceraldehyde + NAD+ + H2O <=> D-Glycerate + NADH + H+ (R01752, EC 1.2.1.3). Catalysed by aldehyde dehydrogenase (NAD+): RVBD_0147, RVBD_0223c, RVBD_0768.
- Links Triacylglycerol and 1,2-Diacyl-sn-glycerol. Triacylglycerol + H2O <=> 1,2-Diacyl-sn-glycerol + Fatty acid (R02250, EC 3.1.1.3). Catalysed by triacylglycerol lipase: RVBD_3097c.
- Phosphatidate <=> CDP-diacylglycerol. CDP-diacylglycerol + H2O <=> CMP + Phosphatidate (R01797, EC 3.6.1.26). Catalysed by CDP-diacylglycerol pyrophosphatase: RVBD_2289.
- CDP-diacylglycerol <=> Phosphatidylserine. CDP-diacylglycerol + L-Serine <=> CMP + Phosphatidylserine (R01800, EC 2.7.8.8). Catalysed by CDP-diacylglycerol---serine O-phosphatidyltransferase: RVBD_0436c.
- Phosphatidylserine <=> Phosphatidylethanolamine. Phosphatidylserine <=> Phosphatidylethanolamine + CO2 (R02055, EC 4.1.1.65). Catalysed by phosphatidylserine decarboxylase: RVBD_0437c.
- Phosphatidate <=> CDP-diacylglycerol. CTP + Phosphatidate <=> Diphosphate + CDP-diacylglycerol (R01799, EC 2.7.7.41). Catalysed by phosphatidate cytidylyltransferase: RVBD_2881c.
- Phosphatidate <=> 1-Acyl-sn-glycerol 3-phosphate. Phosphatidate + CoA <=> 1-Acyl-sn-glycerol 3-phosphate + Acyl-CoA (R02241, EC 2.3.1.51). Catalysed by 1-acyl-sn-glycerol-3-phosphate acyltransferase: RVBD_2182c.
- Phosphatidylcholine <=> 1,2-Diacyl-sn-glycerol. Phosphatidylcholine + H2O <=> 1,2-Diacyl-sn-glycerol + Choline phosphate (R01312, EC 3.1.4.3). Catalysed by phospholipase C: RVBD_1755c, RVBD_2349c, RVBD_2350c, RVBD_2351c.
- 1,2-Diacyl-sn-glycerol <=> Phosphatidate. ATP + 1,2-Diacyl-sn-glycerol <=> ADP + Phosphatidate (R02240, EC 2.7.1.107). Catalysed by diacylglycerol kinase (ATP): RVBD_2252.
- Links Triacylglycerol and 1,2-Diacyl-sn-glycerol. Triacylglycerol + CoA <=> 1,2-Diacyl-sn-glycerol + Acyl-CoA (R02251, EC 2.3.1.20). Catalysed by wax synthase / diacylglycerol O-acyltransferase: RVBD_0221, RVBD_0895, RVBD_1425, RVBD_1760, RVBD_2285, RVBD_2484c, RVBD_3087, RVBD_3088, RVBD_3130c, RVBD_3234c, RVBD_3371, RVBD_3480c, RVBD_3734c, RVBD_3740c; diacylglycerol O-acyltransferase / trehalose O-mycolyltransferase / mycolyltransferase Ag85: RVBD_0129c, RVBD_1886c, RVBD_3804c.
- Phosphatidylethanolamine <=> 1,2-Diacyl-sn-glycerol. Phosphatidylethanolamine + H2O <=> 1,2-Diacyl-sn-glycerol + Ethanolamine phosphate (R02052, EC 3.1.4.3). Catalysed by phospholipase C: RVBD_1755c, RVBD_2349c, RVBD_2350c, RVBD_2351c.
- ADP <=> ATP. ATP + NDP <=> ADP + Nucleoside triphosphate (R00331, EC 2.7.4.6). Catalysed by nucleoside-diphosphate kinase: RVBD_2445c.
- L-Ornithine <=> L-Glutamate 5-semialdehyde. L-Ornithine + 2-Oxoglutarate <=> L-Glutamate 5-semialdehyde + L-Glutamate (R00667, EC 2.6.1.13). Catalysed by ornithine--oxo-acid transaminase: RVBD_2322c.
- L-Glutamate 5-semialdehyde <=> L-Glutamyl 5-phosphate. L-Glutamate 5-semialdehyde + Orthophosphate + NADP+ <=> L-Glutamyl 5-phosphate + NADPH + H+ (R03313, EC 1.2.1.41). Catalysed by glutamate-5-semialdehyde dehydrogenase: RVBD_2427c.
- N-Acetyl-L-glutamate 5-semialdehyde <=> N-Acetyl-L-glutamate 5-phosphate. N-Acetyl-L-glutamate 5-semialdehyde + Orthophosphate + NADP+ <=> N-Acetyl-L-glutamate 5-phosphate + NADPH + H+ (R03443, EC 1.2.1.38). Catalysed by N-acetyl-gamma-glutamyl-phosphate reductase: RVBD_1652.
- S-Adenosylmethioninamine + Putrescine <=> Spermidine. S-Adenosylmethioninamine + Putrescine <=> 5'-Methylthioadenosine + Spermidine (R01920, EC 2.5.1.16). Catalysed by spermidine synthase: RVBD_2601.
- sn-Glycerol 3-phosphate <=> Glycerone phosphate. sn-Glycerol 3-phosphate + NAD+ <=> Glycerone phosphate + NADH + H+ (R00842, EC 1.1.1.94). Catalysed by glycerol-3-phosphate dehydrogenase (NAD(P)+): RVBD_0564c, RVBD_2982c.
- sn-Glycerol 3-phosphate <=> Glycerone phosphate. sn-Glycerol 3-phosphate + NADP+ <=> Glycerone phosphate + NADPH + H+ (R00844, EC 1.1.1.94). Catalysed by glycerol-3-phosphate dehydrogenase (NAD(P)+): RVBD_0564c, RVBD_2982c.
- sn-Glycerol 3-phosphate <=> Glycerone phosphate. sn-Glycerol 3-phosphate + FAD <=> Glycerone phosphate + FADH2 (R00848, EC 1.1.5.3). Catalysed by glycerol-3-phosphate dehydrogenase: RVBD_2249c, RVBD_3302c.
